Path2Models BMID000000140650: Fatty acid biosynthesis
Organism: Chloroflexus aurantiacus (strain ATCC 29364 / DSM 637 / Y-400-fl)
45 reactions and 20 genes.
The model assigns no subsystems; reactions are grouped by the KEGG pathway of their KEGG reaction, so a group may be only a fragment of its pathway. Arrows are two-way because the pipeline did not curate directions.

- H(+) + NADH(2-) + (2E)-Octadecenoyl-[acp] ⇌ Octadecanoyl-[acyl-carrier protein] + NAD(+) in the intracellular. R07765 (EC 1.3.1.93), encoded by Chy400_3149.
- Oleoyl-[acyl-carrier protein] + 2 H2O + an oxidized electron acceptor ⇌ Octadecanoyl-[acyl-carrier protein] + AH2 + dioxygen in the intracellular. Acyl-[acyl-carrier-protein],hydrogen-donor:oxygen oxidoreductase (EC 1.14.19.2), encoded by Chy400_2170.
- H(+) + NADH(2-) + trans-Hexadec-2-enoyl-[acp] ⇌ NAD(+) + palmitoyl-[acyl-carrier protein] in the intracellular. Hexadecanoyl-[acyl-carrier protein]:malonyl-CoA C-acyltransferase(decarboxylating, oxoacyl- and enoyl-reducing) (EC 1.3.1.9, 2.3.1.86), encoded by Chy400_3149.
- CO(2) + 3-Oxostearoyl-[acp] + holo-[acyl-carrier protein] ⇌ carboxyacetyl-[acyl-carrier protein] + palmitoyl-[acyl-carrier protein] in the intracellular. R07762 (EC 2.3.1.179, 2.3.1.199, 2.3.1.41), encoded by Chy400_1221 or Chy400_2085.
- H(+) + trans-Hexadec-2-enoyl-[acp] + NADPH ⇌ NADP(+) + palmitoyl-[acyl-carrier protein] in the intracellular. Hexadecanoyl-[acyl-carrier protein:malonyl-CoA C-acyltransferase(decarboxylating, oxoacyl- and enoyl-reducing and thioester-hydrolysing) (EC 1.3.1.10, 2.3.1.85), encoded by Chy400_3149.
- H(+) + 3-Oxostearoyl-[acp] + NADPH ⇌ 3-Hydroxyoctadecanoyl-[acp] + NADP(+) in the intracellular. R07763 (EC 1.1.1.100), encoded by Chy400_2957 or Chy400_3520 or Chy400_3683 or Chy400_4075.
- H2O + (2E)-Octadecenoyl-[acp] ⇌ 3-Hydroxyoctadecanoyl-[acp] in the intracellular. R07764 (EC 4.2.1.134), encoded by Chy400_1555.
- H(+) + 3-oxopalmitoyl-[acyl-carrier protein] + NADPH ⇌ (3R)-3-Hydroxypalmitoyl-[acyl-carrier protein] + NADP(+) in the intracellular. (3R)-3-Hydroxypalmitoyl-[acyl-carrier-protein]:NADP+ oxidoreductase (EC 1.1.1.100, 2.3.1.85, 2.3.1.86), encoded by Chy400_2957 or Chy400_3520 or Chy400_3683 or Chy400_4075.
- H2O + trans-Hexadec-2-enoyl-[acp] ⇌ (3R)-3-Hydroxypalmitoyl-[acyl-carrier protein] in the intracellular. (3R)-3-Hydroxypalmitoyl-[acyl-carrier-protein] hydro-lyase (EC 2.3.1.85, 2.3.1.86, 4.2.1.59, 4.2.1.61), encoded by Chy400_1555.
- H(+) + 3-Oxotetradecanoyl-[acp] + NADPH ⇌ (3R)-3-Hydroxytetradecanoyl-[acyl-carrier protein] + NADP(+) in the intracellular. (3R)-3-Hydroxytetradecanoyl-[acyl-carrier-protein]:NADP+ oxidoreductase (EC 1.1.1.100, 2.3.1.85, 2.3.1.86), encoded by Chy400_2957 or Chy400_3520 or Chy400_3683 or Chy400_4075.
- H2O + trans-Tetradec-2-enoyl-[acp] ⇌ (3R)-3-Hydroxytetradecanoyl-[acyl-carrier protein] in the intracellular. (3R)-3-Hydroxypalmitoyl-[acyl-carrier-protein] hydro-lyase (EC 2.3.1.85, 2.3.1.86, 4.2.1.59, 4.2.1.61), encoded by Chy400_1555.
- H(+) + 3-Oxododecanoyl-[acp] + NADPH ⇌ (R)-3-Hydroxydodecanoyl-[acp] + NADP(+) in the intracellular. (3R)-3-Hydroxydodecanoyl-[acyl-carrier-protein]:NADP+ oxidoreductase (EC 1.1.1.100, 2.3.1.85, 2.3.1.86), encoded by Chy400_2957 or Chy400_3520 or Chy400_3683 or Chy400_4075.
- H2O + trans-Dodec-2-enoyl-[acp] ⇌ (R)-3-Hydroxydodecanoyl-[acp] in the intracellular. (3R)-3-Hydroxybutanoyl-[acyl-carrier-protein] hydro-lyase (EC 2.3.1.85, 2.3.1.86, 4.2.1.58, 4.2.1.59, 4.2.1.60, 4.2.1.61), encoded by Chy400_1555.
- H(+) + 3-Oxodecanoyl-[acp] + NADPH ⇌ (3R)-3-Hydroxydecanoyl-[acyl-carrier protein] + NADP(+) in the intracellular. (3R)-3-Hydroxydecanoyl-[acyl-carrier-protein]:NADP+ oxidoreductase (EC 1.1.1.100, 2.3.1.85, 2.3.1.86), encoded by Chy400_2957 or Chy400_3520 or Chy400_3683 or Chy400_4075.
- H2O + trans-Dec-2-enoyl-[acp] ⇌ (3R)-3-Hydroxydecanoyl-[acyl-carrier protein] in the intracellular. (3R)-3-Hydroxybutanoyl-[acyl-carrier-protein] hydro-lyase (EC 2.3.1.85, 2.3.1.86, 4.2.1.58, 4.2.1.59, 4.2.1.60, 4.2.1.61), encoded by Chy400_1555.
- H(+) + 3-Oxooctanoyl-[acp] + NADPH ⇌ (3R)-3-Hydroxyoctanoyl-[acyl-carrier protein] + NADP(+) in the intracellular. (3R)-3-Hydroxyoctanoyl-[acyl-carrier-protein]:NADP+ oxidoreductase (EC 1.1.1.100, 2.3.1.85, 2.3.1.86), encoded by Chy400_2957 or Chy400_3520 or Chy400_3683 or Chy400_4075.
- H2O + trans-Oct-2-enoyl-[acp] ⇌ (3R)-3-Hydroxyoctanoyl-[acyl-carrier protein] in the intracellular. (3R)-3-Hydroxybutanoyl-[acyl-carrier-protein] hydro-lyase (EC 2.3.1.85, 2.3.1.86, 4.2.1.58, 4.2.1.59, 4.2.1.61), encoded by Chy400_1555.
- H(+) + 3-Oxohexanoyl-[acp] + NADPH ⇌ (R)-3-Hydroxyhexanoyl-[acp] + NADP(+) in the intracellular. (3R)-3-Hydroxyhexanoyl-[acyl-carrier-protein]:NADP+ oxidoreductase (EC 1.1.1.100, 2.3.1.85, 2.3.1.86), encoded by Chy400_2957 or Chy400_3520 or Chy400_3683 or Chy400_4075.
- H2O + trans-Hex-2-enoyl-[acp] ⇌ (R)-3-Hydroxyhexanoyl-[acp] in the intracellular. (3R)-3-Hydroxybutanoyl-[acyl-carrier-protein] hydro-lyase (EC 2.3.1.85, 2.3.1.86, 4.2.1.58, 4.2.1.59), encoded by Chy400_1555.
- H(+) + acetoacetyl-[acyl-carrier protein] + NADPH ⇌ NADP(+) + (3R)-3-Hydroxybutanoyl-[acyl-carrier protein] in the intracellular. (3R)-3-Hydroxybutanoyl-[acyl-carrier protein]:NADP+ oxidoreductase (EC 1.1.1.100, 2.3.1.85, 2.3.1.86), encoded by Chy400_2957 or Chy400_3520 or Chy400_3683 or Chy400_4075.
- H2O + But-2-enoyl-[acyl-carrier protein] ⇌ (3R)-3-Hydroxybutanoyl-[acyl-carrier protein] in the intracellular. (3R)-3-Hydroxybutanoyl-[acyl-carrier-protein] hydro-lyase (EC 4.2.1.58, 4.2.1.59), encoded by Chy400_1555.
- H(+) + trans-Tetradec-2-enoyl-[acp] + NADPH ⇌ NADP(+) + myristoyl-[acyl-carrier protein] in the intracellular. Tetradecanoyl-[acyl-carrier protein]:malonyl-CoA C-acyltransferase(decarboxylating, oxoacyl- and enoyl-reducing and thioester-hydrolysing) (EC 1.3.1.10, 2.3.1.85), encoded by Chy400_3149.
- CO(2) + 3-oxopalmitoyl-[acyl-carrier protein] + holo-[acyl-carrier protein] ⇌ carboxyacetyl-[acyl-carrier protein] + myristoyl-[acyl-carrier protein] in the intracellular. Tetradecanoyl-[acyl-carrier protein]:malonyl-[acyl-carrier-protein] C-acyltransferase (decarboxylating) (EC 2.3.1.179, 2.3.1.180, 2.3.1.41, 2.3.1.85, 2.3.1.86), encoded by Chy400_1221 or Chy400_2085.
- acetyl-[acyl-carrier protein] + carboxyacetyl-[acyl-carrier protein] ⇌ acetoacetyl-[acyl-carrier protein] + CO(2) + holo-[acyl-carrier protein] in the intracellular. Acyl-[acyl-carrier-protein]:malonyl-[acyl-carrier-protein] C-acyltransferase (decarboxylating) (EC 2.3.1.179, 2.3.1.180, 2.3.1.41, 2.3.1.85, 2.3.1.86), encoded by Chy400_2593 or Chy400_3806 or Chy400_1221 or Chy400_2085.
- CoA + acetyl-[acyl-carrier protein] ⇌ acetyl-CoA(4-) + holo-[acyl-carrier protein] in the intracellular. acetyl-CoA:[acyl-carrier-protein] S-acetyltransferase (EC 2.3.1.179, 2.3.1.180, 2.3.1.38, 2.3.1.41, 2.3.1.85, 2.3.1.86), encoded by Chy400_2593 or Chy400_3806.
- CO(2) + 3-Oxotetradecanoyl-[acp] + holo-[acyl-carrier protein] ⇌ carboxyacetyl-[acyl-carrier protein] + a dodecanoyl-[acp] in the intracellular. dodecanoyl-[acyl-carrier-protein]:malonyl-[acyl-carrier-protein] C-acyltransferase (decarboxylating) (EC 2.3.1.179, 2.3.1.180, 2.3.1.41, 2.3.1.85, 2.3.1.86), encoded by Chy400_1221 or Chy400_2085.
- H(+) + NADH(2-) + trans-Dodec-2-enoyl-[acp] ⇌ a dodecanoyl-[acp] + NAD(+) in the intracellular. Dodecanoyl-[acyl-carrier protein]:malonyl-CoA C-acyltransferase(decarboxylating, oxoacyl- and enoyl-reducing) (EC 1.3.1.9, 2.3.1.86), encoded by Chy400_3149.
- H(+) + trans-Dodec-2-enoyl-[acp] + NADPH ⇌ NADP(+) + a dodecanoyl-[acp] in the intracellular. Dodecanoyl-[acyl-carrier protein]: malonyl-CoA C-acyltransferase(decarboxylating, oxoacyl- and enoyl-reducing and thioester-hydrolysing) (EC 1.3.1.10, 2.3.1.85), encoded by Chy400_3149.
- H2O + a dodecanoyl-[acp] ⇌ H(+) + laurate + holo-[acyl-carrier protein] in the intracellular. Dodecanoyl-[acyl-carrier-protein] hydrolase (EC 3.1.2.14, 3.1.2.21), no gene assigned.
- CO(2) + 3-Oxododecanoyl-[acp] + holo-[acyl-carrier protein] ⇌ decanoyl-[acyl-carrier protein] + carboxyacetyl-[acyl-carrier protein] in the intracellular. Decanoyl-[acyl-carrier protein]:malonyl-[acyl-carrier-protein] C-acyltransferase (decarboxylating) (EC 2.3.1.179, 2.3.1.180, 2.3.1.41, 2.3.1.85, 2.3.1.86), encoded by Chy400_1221 or Chy400_2085.
- H(+) + NADH(2-) + trans-Dec-2-enoyl-[acp] ⇌ decanoyl-[acyl-carrier protein] + NAD(+) in the intracellular. Decanoyl-[acyl-carrier protein]:malonyl-CoA C-acyltransferase(decarboxylating, oxoacyl- and enoyl-reducing) (EC 1.3.1.9, 2.3.1.86), encoded by Chy400_3149.
- H(+) + trans-Dec-2-enoyl-[acp] + NADPH ⇌ decanoyl-[acyl-carrier protein] + NADP(+) in the intracellular. Decanoyl-[acyl-carrier protein]:malonyl-CoA C-acyltransferase(decarboxylating, oxoacyl- and enoyl-reducing and thioester-hydrolysing) (EC 1.3.1.10, 2.3.1.85), encoded by Chy400_3149.
- H(+) + trans-Oct-2-enoyl-[acp] + NADPH ⇌ NADP(+) + octanoyl-[acyl-carrier protein] in the intracellular. Octanoyl-[acyl-carrier protein]:malonyl-CoA C-acyltransferase(decarboxylating, oxoacyl- and enoyl-reducing and thioester-hydrolysing) (EC 1.3.1.10, 2.3.1.85), encoded by Chy400_3149.
- H(+) + trans-Hex-2-enoyl-[acp] + NADPH ⇌ Hexanoyl-[acp] + NADP(+) in the intracellular. Hexanoyl-[acyl-carrier protein]:oxoacyl- and enoyl-reducing and thioester-hydrolysing) (EC 1.3.1.10, 2.3.1.85), encoded by Chy400_3149.
- CO(2) + 3-Oxooctanoyl-[acp] + holo-[acyl-carrier protein] ⇌ carboxyacetyl-[acyl-carrier protein] + Hexanoyl-[acp] in the intracellular. hexanoyl-[acyl-carrier protein]:malonyl-[acyl-carrier-protein] C-acyltransferase (decarboxylating) (EC 2.3.1.179, 2.3.1.180, 2.3.1.41, 2.3.1.85, 2.3.1.86), encoded by Chy400_1221 or Chy400_2085.
- H(+) + NADH(2-) + trans-Hex-2-enoyl-[acp] ⇌ Hexanoyl-[acp] + NAD(+) in the intracellular. Hexanoyl-[acyl-carrier protein]:malonyl-CoA C-acyltransferase(decarboxylating, oxoacyl- and enoyl-reducing) (EC 1.3.1.9, 2.3.1.86), encoded by Chy400_3149.
- H(+) + NADH(2-) + trans-Tetradec-2-enoyl-[acp] ⇌ myristoyl-[acyl-carrier protein] + NAD(+) in the intracellular. Tetradecanoyl-[acyl-carrier protein]:malonyl-CoA C-acyltransferase(decarboxylating, oxoacyl- and enoyl-reducing) (EC 1.3.1.9, 2.3.1.86), encoded by Chy400_3149.
- H(+) + NADH(2-) + trans-Oct-2-enoyl-[acp] ⇌ NAD(+) + octanoyl-[acyl-carrier protein] in the intracellular. Octanoyl-[acyl-carrier protein]:malonyl-CoA C-acyltransferase(decarboxylating, oxoacyl- and enoyl-reducing) (EC 1.3.1.9, 2.3.1.86), encoded by Chy400_3149.
- H(+) + NADH(2-) + But-2-enoyl-[acyl-carrier protein] ⇌ Butyryl-[acp] + NAD(+) in the intracellular. Butyryl-[acyl-carrier protein]:malonyl-CoA C-acyltransferase(decarboxylating, oxoacyl- and enoyl-reducing) (EC 1.3.1.9, 2.3.1.86), encoded by Chy400_3149.
- CO(2) + 3-Oxohexanoyl-[acp] + holo-[acyl-carrier protein] ⇌ carboxyacetyl-[acyl-carrier protein] + Butyryl-[acp] in the intracellular. butyryl-[acyl-carrier protein]:malonyl-[acyl-carrier-protein] C-acyltransferase (decarboxylating) (EC 2.3.1.179, 2.3.1.180, 2.3.1.41, 2.3.1.85, 2.3.1.86), encoded by Chy400_1221 or Chy400_2085.
- H(+) + But-2-enoyl-[acyl-carrier protein] + NADPH ⇌ Butyryl-[acp] + NADP(+) in the intracellular. Butyryl-[acyl-carrier protein]:malonyl-CoA C-acyltransferase(decarboxylating, oxoacyl- and enoyl-reducing and thioester-hydrolysing) (EC 1.3.1.10), encoded by Chy400_3149.
- CO(2) + 3-Oxodecanoyl-[acp] + holo-[acyl-carrier protein] ⇌ carboxyacetyl-[acyl-carrier protein] + octanoyl-[acyl-carrier protein] in the intracellular. Octanoyl-[acyl-carrier protein]:malonyl-[acyl-carrier-protein] C-acyltransferase (decarboxylating) (EC 2.3.1.179, 2.3.1.180, 2.3.1.41, 2.3.1.85, 2.3.1.86), encoded by Chy400_1221 or Chy400_2085.
- CoA + carboxyacetyl-[acyl-carrier protein] ⇌ malonyl-CoA(5-) + holo-[acyl-carrier protein] in the intracellular. Malonyl-CoA:[acyl-carrier-protein] S-malonyltransferase (EC 2.3.1.0, 2.3.1.39, 2.3.1.85, 2.3.1.86), encoded by Chy400_2594.
- H(+) + malonyl-CoA(5-) + ADP + phosphate ⇌ acetyl-CoA(4-) + ATP + bicarbonate in the intracellular. Acetyl-CoA:carbon-dioxide ligase (ADP-forming) (EC 6.4.1.2), encoded by Chy400_1786 or Chy400_1787 or Chy400_3682 or Chy400_4036 or Chy400_1502.
- diphosphate(3-) + AMP + palmitoyl-CoA ⇌ palmitate + CoA + ATP in the intracellular. Palmitate:CoA ligase (AMP-forming) (EC 6.2.1.12, 6.2.1.3), encoded by Chy400_1173 or Chy400_1187 or MetaCyc_GHIY_2065_MONOMER.

Genes: Chy400_3149, Chy400_1555, Chy400_1221, Chy400_2085, Chy400_2957, Chy400_3520, Chy400_3683, Chy400_4075, Chy400_2593, Chy400_3806, Chy400_2594, Chy400_1173, Chy400_1187, MetaCyc_GHIY_2065_MONOMER, Chy400_1786, Chy400_1787, Chy400_3682, Chy400_4036, Chy400_1502, Chy400_2170